model_with_databases_subs (diCenzo-Lab/011_2023_Soybean_FBA): Pentose phosphate pathway rn00040 Pentose and glucuronate interconversions rn00710 Carbon fixation in photosynthetic organisms rn01100 Metabolic pathways rn01110 Biosynthesis of secondary metabolites rn01120 Microbial metabolism in diverse environments rn01200 Carbon metabolism rn01230 Biosynthesis of amino acids MODULE M00004 Pentose phosphate pathway (Pentose phosphate cycle) M00007 Pentose phosphate pathway, non-oxidative phase, fructose 6P => ribose 5P
Organism: an organism or community that the file does not name
7 reactions and 10 genes.

1. Leave R RIBULP3EPIM-RXN c (Leave_MNXR104083_c)
   Leave_RIBULOSE-5P <-> Leave_XYLULOSE-5-PHOSPHATE  (cytosol)
   Genes: Leave_GN7V-41309 or Leave_GN7V-41776 or Leave_GN7V-44965 or Leave_GN7V-61836

2. Leave R RIBULP3EPIM-RXN p (Leave_MNXR104083_p)
   Leave_RIBULOSE-5P <-> Leave_XYLULOSE-5-PHOSPHATE  (compartment p)
   Genes: Leave_GN7V-41309 or Leave_GN7V-41776 or Leave_GN7V-44965 or Leave_GN7V-61836

3. Root R RIBULP3EPIM-RXN c (Root_MNXR104083_c)
   Root_RIBULOSE-5P <-> Root_XYLULOSE-5-PHOSPHATE  (cytosol)
   Genes: Root_GN7V-41309 or Root_GN7V-41776 or Root_GN7V-44965 or Root_GN7V-61836

4. Root R RIBULP3EPIM-RXN p (Root_MNXR104083_p)
   Root_RIBULOSE-5P <-> Root_XYLULOSE-5-PHOSPHATE  (compartment p)
   Genes: Root_GN7V-41309 or Root_GN7V-41776 or Root_GN7V-44965 or Root_GN7V-61836

5. Nodule R RIBULP3EPIM-RXN c (Nodule_MNXR104083_c)
   Nodule_RIBULOSE-5P <-> Nodule_XYLULOSE-5-PHOSPHATE  (cytosol)
   Genes: Nodule_GN7V-41309

6. Nodule R RIBULP3EPIM-RXN p (Nodule_MNXR104083_p)
   Nodule_RIBULOSE-5P <-> Nodule_XYLULOSE-5-PHOSPHATE  (compartment p)
   Genes: Nodule_GN7V-41309

7. Bacteroid_RPE (Bacteroid_MNXR104083)
   Bacteroid ru5p D <-> Bacteroid xu5p D  (cytosol)
   Genes: Bacteroid_blr5680

Genes: Leave_GN7V-41309, Leave_GN7V-41776, Leave_GN7V-44965, Leave_GN7V-61836, Root_GN7V-41309, Root_GN7V-41776, Root_GN7V-44965, Root_GN7V-61836, Nodule_GN7V-41309, Bacteroid_blr5680